Cardiolipin Biosynthesis CL(12:0/13:0/i-16:0/a-25:0) (SMP0189835)

Organism: Homo sapiens
Category: Metabolite Pathway / Metabolic

Description:
Cardiolipin (CL) is an important component of the inner mitochondrial membrane where it constitutes about 20% of the total lipid composition. It is essential for the optimal function of numerous enzymes that are involved in mitochondrial energy metabolism (Wikipedia). Cardiolipin biosynthesis occurs mainly in the mitochondria, but there also exists an alternative synthesis route for CDP-diacylglycerol that takes place in the endoplasmic reticulum. This second route may supplement this pathway. All membrane-localized enzymes are coloured dark green in the image. First, dihydroxyacetone phosphate (or glycerone phosphate) from glycolysis is used by the cytosolic enzyme glycerol-3-phosphate dehydrogenase [NAD(+)] to synthesize sn-glycerol 3-phosphate. Second, the mitochondrial outer membrane enzyme glycerol-3-phosphate acyltransferase esterifies an acyl-group to the sn-1 position of sn-glycerol 3-phosphate to form 1-acyl-sn-glycerol 3-phosphate (lysophosphatidic acid or LPA). Third, the enzyme 1-acyl-sn-glycerol-3-phosphate acyltransferase converts LPA into phosphatidic acid (PA or 1,2-diacyl-sn-glycerol 3-phosphate) by esterifying an acyl-group to the sn-2 position of the glycerol backbone. PA is then transferred to the inner mitochondrial membrane to continue cardiolipin synthesis. Fourth, magnesium-dependent phosphatidate cytidylyltransferase catalyzes the conversion of PA into CDP-diacylglycerol. Fifth, CDP-diacylglycerol--glycerol-3-phosphate 3-phosphatidyltransferase synthesizes phosphatidylglycerophosphate (PGP). Sixth, phosphatidylglycerophosphatase and protein-tyrosine phosphatase dephosphorylates PGP to form phosphatidylglycerol (PG). Last, cardiolipin synthase catalyzes the synthesis of cardiolipin by transferring a phosphatidyl group from a second CDP-diacylglycerol to PG. It requires a divalent metal cation cofactor.

Reactions among these elements:
1. Dihydroxyacetone phosphate + NADH => Glycerol 3-phosphate + NAD; enzyme: Glycerol-3-phosphate dehydrogenase [NAD(+)], cytoplasmic (GPD1)
2. Lauroyl-CoA + Glycerol 3-phosphate => Coenzyme A + LysoPA(12:0/0:0); enzyme: Glycerol-3-phosphate acyltransferase (GPAM), glycerol-3-phosphate acyltransferase

Proteins:
Glycerol-3-phosphate dehydrogenase [NAD(+)], cytoplasmic (GPD1, P21695); 1-Acyl-sn-glycerol-3-phosphate acyltransferase epsilon (AGPAT5, Q9NUQ2); Phosphatidate cytidylyltransferase 2 (CDS2, O95674); CDP-diacylglycerol--glycerol-3-phosphate 3-phosphatidyltransferase, mitochondrial (PGS1, Q32NB8); Phosphatidylglycerophosphatase and protein-tyrosine phosphatase 1 (PTPMT1, Q8WUK0); Cardiolipin synthase (CRLS1, Q9UJA2); Glycerol-3-phosphate acyltransferase

Genes in the diagram:
GPAM

Metabolites:
CDP-DG(i-16:0/a-25:0); Coenzyme A; Cytidine monophosphate; Cytidine triphosphate; Dihydroxyacetone phosphate; Glycerol 3-phosphate; Hydrogen Ion; Lauroyl-CoA; LysoPA(12:0/0:0); NAD; NADH; PG(16:0/16:0); Phosphate; Pyrophosphate; Tridecanoyl-CoA; Water

References:
PMID 16678169, PMID 21173190, PMID 22409430, PMID 18238778, PMID 16460752, PMID 24549054, PMID 7772607, PMID 14702039, PMID 17974005